Pathway: Nitrogen metabolism - Pseudoalteromonas sp. Xi13
KEGG pathway pxsi00910
Organism: Pseudoalteromonas sp. Xi13 (Prokaryotes > Bacteria > other Gammaproteobacteria > Pseudoalteromonas)
Projected from a reference pathway through KEGG orthologs, so not all of it need apply to this organism.
Only part of this genome's gene assignments is listed here.
Class: Metabolism > Energy metabolism

The biological process of the nitrogen cycle is a complex interplay among different microorganisms catalyzing different reactions, where nitrogen is found in various oxidation states ranging from +5 in nitrate to -3 in ammonia. The core nitrogen cycle involves four reduction pathways and two oxidation pathways. Nitrogen fixation is the process of reducing atmospheric molecular nitrogen to ammonia, a biologically useful reduced form incorporated into amino acids and other vital compounds. The ability of fixing atmospheric nitrogen by the nitrogenase enzyme complex is present in restricted prokaryotes (diazotrophs). The other reduction pathways are assimilatory nitrate reduction and dissimilatory nitrate reduction both for conversion to ammonia, and denitrification. Denitrification is a respiration in which nitrate or nitrite is reduced as a terminal electron acceptor under low oxygen or anoxic conditions, producing gaseous nitrogen compounds (N2, NO and N2O) to the atmosphere. The two oxidation pathways are nitrification and anaerobic ammonium oxidation (anammox). Nitrification is the oxidation of ammonia (NH3) with oxygen into nitrite followed by the oxidation of nitrite into nitrate. The first step is performed by ammonia-oxidizing microorganisms (e.g., Nitrosomonas and Nitrosococcus) and the second step by nitrite-oxidizing microorganisms (e.g., Nitrobacter). Anammox is a biochemical process of oxidizing ammonium (NH4+) into dinitrogen gas (N2) using nitrite as an electron acceptor. It occurs in the anammoxosome, a membrane bound compartment inside the cytoplasm, of anammox bacteria (e.g., Planctomycetes).

Reactions:
* Nitrite => Ammonia. Ammonia + 3 NAD+ + 2 H2O <=> Nitrite + 3 NADH + 3 H+ (R00787, EC 1.7.1.15). Catalysed by nitrite reductase (NADH) small subunit: nirD (EJ103_09400).
* CO2 => HCO3-. HCO3- + H+ <=> CO2 + H2O (R10092, EC 4.2.1.1). Catalysed by carbonic anhydrase: EJ103_01400.
